# De Novo Triacylglycerol Biosynthesis TG(16:1(9Z)/18:1(11Z)/16:1(9Z)) (SMP0154526)

Organism: Bos taurus
Category: Metabolite Pathway / Metabolic
Propagated by homology from SMP0021333

## Reactions among these elements
1. Dihydroxyacetone phosphate + NADH => Glycerol 3-phosphate + NAD; enzyme: Glycerol-3-phosphate dehydrogenase [NAD(+)], cytoplasmic (GPD1)
2. Palmitoleyl-CoA + Glycerol 3-phosphate => Coenzyme A + LysoPA(16:1(9Z)/0:0); enzyme: Glycerol-3-phosphate acyltransferase (GNPAT), glycerol-3-phosphate acyltransferase
3. LysoPA(16:1(9Z)/0:0) + cis-Vaccenoyl-CoA => Coenzyme A + PA(16:1(9Z)/18:1(11Z)); enzyme: 1-Acyl-sn-glycerol-3-phosphate acyltransferase (AGPAT1)
4. PA(16:1(9Z)/18:1(11Z)) + Water => DG(16:1(9Z)/18:1(11Z)/0:0) + Phosphate; enzyme: Phosphatidate phosphatase
5. DG(16:1(9Z)/18:1(11Z)/0:0) + Palmitoleyl-CoA => TG(16:1(9Z)/18:1(11Z)/16:1(9Z)) + Coenzyme A; enzyme: Diacylglycerol O-acyltransferase

## Proteins
Glycerol-3-phosphate dehydrogenase [NAD(+)], cytoplasmic (GPD1, Q5EA88)

## Metabolites
cis-Vaccenoyl-CoA; Coenzyme A; DG(16:1(9Z)/18:1(11Z)/0:0); Dihydroxyacetone phosphate; Glycerol 3-phosphate; Hydrogen Ion; LysoPA(16:1(9Z)/0:0); NAD; NADH; PA(16:1(9Z)/18:1(11Z)); Palmitoleyl-CoA; Phosphate; TG(16:1(9Z)/18:1(11Z)/16:1(9Z)); Water

## Summary
A triglyceride (TG, triacylglycerol, TAG, or triacylglyceride) is an ester derived from glycerol and three fatty acids. Triglycerides are the main constituents of body fat in humans and other animals, as well as vegetable fat. They are also present in the blood to enable the bidirectional transference of adipose fat and blood glucose from the liver, and are a major component of human skin oils. (Wikipedia) De novo biosynthesis of triglycerides is also known as the phosphatidic acid pathway, and it is mainly associated with the liver and adipose tissue. All membrane-localized enzymes are coloured dark green in the image. First, dihydroxyacetone phosphate (or glycerone phosphate) from glycolysis is used by the cytosolic enzyme glycerol-3-phosphate dehydrogenase [NAD(+)] to synthesize sn-glycerol 3-phosphate. Second, the mitochondrial outer membrane enzyme glycerol-3-phosphate acyltransferase esterifies an acyl-group to the sn-1 position of sn-glycerol 3-phosphate to form 1-acyl-sn-glycerol 3-phosphate (lysophosphatidic acid or LPA). The next three steps are localized to the endoplasmic reticulum membrane. The enzyme 1-acyl-sn-glycerol-3-phosphate acyltransferase converts LPA into phosphatidic acid (1,2-diacyl-sn-glycerol 3-phosphate) by esterifying an acyl-group to the sn-2 position of the glycerol backbone. Next, magnesium-dependent phosphatidate phosphatase catalyzes the conversion of phosphatidic acid into diacylglycerol. Last, the enzyme diacylglycerol O-acyltransferase synthesizes triacylglycerol from diacylglycerol and a fatty acyl-CoA.

## References
PMID 16305752, PMID 16276094, PMID 11860120, PMID 19393038, PMID 11827942, PMID 12077321